A KEGG organism pathway
Organism: Candidatus Portiera aleyrodidarum TV (Prokaryotes > Bacteria > other Gammaproteobacteria > Portiera)
Genes are placed on KEGG's reference pathway by orthology. The organism may not use every step.

## Reactions
L-Glutamate => L-Glutamyl-tRNA(Glu). tRNA(Glu) + L-Glutamate + ATP <=> L-Glutamyl-tRNA(Glu) + Diphosphate + AMP (R05578, EC 6.1.1.17). Catalysed by glutamyl-tRNA synthetase: gltX (PalTV_078).
Heme => Heme O. Heme + H2O + trans,trans-Farnesyl diphosphate <=> Heme O + Diphosphate (R07411, EC 2.5.1.141). Catalysed by heme o synthase: cyoE (PalTV_151).

Name of this pathway: Porphyrin metabolism - Candidatus Portiera aleyrodidarum TV
KEGG pathway pld00860
Class: Metabolism > Metabolism of cofactors and vitamins

Porphyrins are a group of chemical compounds with the backbone ring structure consisting of four linked pyrrole units. Metal complexes of porphyrins, as well as those of corrinoids with the one-carbon shorter ring structure, play important biological roles. They include iron-containing heme, magnesium-containing chlorophyll, nickel-containing coenzyme F430 and cobalt-containing cobamide (such as vitamin B12 coenzyme) as shown in this map.
